De Novo Triacylglycerol Biosynthesis TG(i-20:0/13:0/i-19:0) (SMP0039920, PW040824)

Organism: Homo sapiens
Category: Metabolic

Steps
1. NADH + Dihydroxyacetone phosphate + Hydrogen Ion => NAD + Glycerol 3-phosphate; catalysed by Glycerol-3-phosphate dehydrogenase [NAD(+)], cytoplasmic (GPD1)
2. Isoeicosanoyl-CoA + Glycerol 3-phosphate => Coenzyme A + LPA(i-20:0/0:0); catalysed by Glycerol-3-phosphate acyltransferase 1, mitochondrial (GPAM)
3. LPA(i-20:0/0:0) + Tridecanoyl-CoA => Coenzyme A + PA(i-20:0/13:0); catalysed by 1-acyl-sn-glycerol-3-phosphate acyltransferase alpha (AGPAT1)
4. Water + PA(i-20:0/13:0) => DG(i-20:0/13:0/0:0) + Phosphate; catalysed by Phosphatidate phosphatase LPIN1 (LPIN1)
5. DG(i-20:0/13:0/0:0) + Isononadecanoyl-CoA => Coenzyme A + TG(i-20:0/13:0/i-19:0); catalysed by Diacylglycerol O-acyltransferase 1 (DGAT1)

Linked pathways
Glycolysis via Dihydroxyacetone phosphate

Proteins
Glycerol-3-phosphate acyltransferase 1, mitochondrial (GPAM, Q9HCL2); Glycerol-3-phosphate dehydrogenase [NAD(+)], cytoplasmic (GPD1, P21695); 1-acyl-sn-glycerol-3-phosphate acyltransferase alpha (AGPAT1, Q99943); Diacylglycerol O-acyltransferase 1 (DGAT1, O75907); Phosphatidate phosphatase LPIN1 (LPIN1, Q14693)

Metabolites
Coenzyme A; DG(i-20:0/13:0/0:0); Dihydroxyacetone phosphate; Glycerol 3-phosphate; Hydrogen Ion; Isoeicosanoyl-CoA; Isononadecanoyl-CoA; LPA(i-20:0/0:0); NAD; NADH; PA(i-20:0/13:0); Phosphate; TG(i-20:0/13:0/i-19:0); Tridecanoyl-CoA; Water

Description
A triglyceride (TG, triacylglycerol, TAG, or triacylglyceride) is an ester derived from glycerol and three fatty acids. Triglycerides are the main constituents of body fat in humans and other animals, as well as vegetable fat. They are also present in the blood to enable the bidirectional transference of adipose fat and blood glucose from the liver, and are a major component of human skin oils. (Wikipedia) De novo biosynthesis of triglycerides is also known as the phosphatidic acid pathway, and it is mainly associated with the liver and adipose tissue. All membrane-localized enzymes are coloured dark green in the image. First, dihydroxyacetone phosphate (or glycerone phosphate) from glycolysis is used by the cytosolic enzyme glycerol-3-phosphate dehydrogenase [NAD(+)] to synthesize sn-glycerol 3-phosphate. Second, the mitochondrial outer membrane enzyme glycerol-3-phosphate acyltransferase esterifies an acyl-group to the sn-1 position of sn-glycerol 3-phosphate to form 1-acyl-sn-glycerol 3-phosphate (lysophosphatidic acid or LPA). The next three steps are localized to the endoplasmic reticulum membrane. The enzyme 1-acyl-sn-glycerol-3-phosphate acyltransferase converts LPA into phosphatidic acid (1,2-diacyl-sn-glycerol 3-phosphate) by esterifying an acyl-group to the sn-2 position of the glycerol backbone. Next, magnesium-dependent phosphatidate phosphatase catalyzes the conversion of phosphatidic acid into diacylglycerol. Last, the enzyme diacylglycerol O-acyltransferase synthesizes triacylglycerol from diacylglycerol and a fatty acyl-CoA.

References
PMID 18238778, PMID 21873652, PMID 16214399, PMID 8944226, PMID 24549054, PMID 7772607, PMID 14702039, PMID 17974005